One subsystem of Lreu_3c6 (Lactobacillus_reuteri_MM41A_GEM), a genome-scale metabolic model of Limosilactobacillus reuteri: 87 reactions and 39 genes.
The model file names no subsystems; reactions are grouped by the subsystem or pathway that their identifiers have in BiGG, VMH, KEGG or MetaCyc, so a group may be only a fragment of its pathway.

1. 3-oxoacyl-[acyl-carrier-protein] reductase (n-C12:1), EC 1.1.1.100
   3-oxo-cis-dodec-5-enoyl-[acyl-carrier protein] + H+ + NADPH => (R)-3-hydroxy-cis-dodec-5-enoyl-[acyl-carrier protein] + NADP+  (cytosol)
   Genes: LRLP16767_RS04405
   MetaNetX MNXR94943

2. 3-hydroxyacyl-[acyl-carrier-protein] dehydratase (n-C12:1), EC 4.2.1.61
   (R)-3-hydroxy-cis-dodec-5-enoyl-[acyl-carrier protein] => H2O + Trans-3-cis-5-dodecenoyl-[acyl-carrier protein]  (cytosol)
   Genes: b0954_missing or LRLP16767_RS04390
   MetaNetX MNXR94878

3. Enoyl-[acyl-carrier-protein] reductase (NADH) (n-C12:1), EC 1.3.1.9
   H+ + NADH + Trans-3-cis-5-dodecenoyl-[acyl-carrier protein] => Cis-dodec-5-enoyl-[acyl-carrier protein] (n-C12:1) + NAD+  (cytosol)
   Genes: LRLP16767_RS04370
   MetaNetX MNXR97849

4. Enoyl-[acyl-carrier-protein] reductase (NADPH) (n-C12:1), EC 1.3.1.10
   H+ + NADPH + Trans-3-cis-5-dodecenoyl-[acyl-carrier protein] => Cis-dodec-5-enoyl-[acyl-carrier protein] (n-C12:1) + NADP+  (cytosol)
   Genes: LRLP16767_RS04370
   MetaNetX MNXR97850

5. 3-oxoacyl-[acyl-carrier-protein] reductase (n-C14:1), EC 1.1.1.100
   3-oxo-cis-myristol-7-eoyl-[acyl-carrier protein] + H+ + NADPH => (R)-3-hydroxy-cis-myristol-7-eoyl-[acyl-carrier protein] + NADP+  (cytosol)
   Genes: LRLP16767_RS04405
   MetaNetX MNXR94945

6. 3-hydroxyacyl-[acyl-carrier-protein] dehydratase (n-C14:1), EC 4.2.1.61
   (R)-3-hydroxy-cis-myristol-7-eoyl-[acyl-carrier protein] => H2O + Trans-3-cis-7-myristoleoyl-[acyl-carrier protein]  (cytosol)
   Genes: b0954_missing or LRLP16767_RS04390
   MetaNetX MNXR94880

7. Enoyl-[acyl-carrier-protein] reductase (NADH) (n-C14:1), EC 1.3.1.9
   H+ + NADH + Trans-3-cis-7-myristoleoyl-[acyl-carrier protein] => NAD+ + Cis-tetradec-7-enoyl-[acyl-carrier protein] (n-C14:1)  (cytosol)
   Genes: LRLP16767_RS04370
   MetaNetX MNXR97853

8. fatty-acyl-ACP hydrolase, EC 3.1.2.14
   H2O + Cis-tetradec-7-enoyl-[acyl-carrier protein] (n-C14:1) <=> Acyl carrier protein + H+ + tetradecenoate (n-C14:1)  (cytosol)
   Genes: LRLP16767_RS08710

9. fatty-acyl-ACP hydrolase, EC 3.1.2.21
   Dodecanoyl-ACP (n-C12:0ACP) + H2O <=> Acyl carrier protein + Dodecanoate + H+  (cytosol)
   Genes: LRLP16767_RS08710

10. fatty-acyl-ACP hydrolase, EC 3.1.2.14
   H2O + Myristoyl-ACP (n-C14:0ACP) <=> Acyl carrier protein + H+ + tetradecanoate  (cytosol)
   Genes: LRLP16767_RS08710

11. fatty-acyl-ACP hydrolase, EC 3.1.2.14
   H2O + Palmitoyl-ACP (n-C16:0ACP) <=> Acyl carrier protein + H+ + Hexadecanoate (n-C16:0)  (cytosol)
   Genes: LRLP16767_RS08710

12. fatty-acyl-ACP hydrolase, EC 3.1.2.14
   H2O + Hexadecanoyl acyl carrier protein <=> Acyl carrier protein + H+ + hexadecenoate (n-C16:1)  (cytosol)
   Genes: LRLP16767_RS08710

13. Enoyl-[acyl-carrier-protein] reductase (NADPH) (n-C14:1), EC 1.3.1.10
   H+ + NADPH + Trans-3-cis-7-myristoleoyl-[acyl-carrier protein] => NADP+ + Cis-tetradec-7-enoyl-[acyl-carrier protein] (n-C14:1)  (cytosol)
   Genes: LRLP16767_RS04370
   MetaNetX MNXR97854

14. 3-oxoacyl-[acyl-carrier-protein] reductase (n-C16:1), EC 1.1.1.100
   3-oxo-cis-palm-9-eoyl-[acyl-carrier protein] + H+ + NADPH => (R)-3-hydroxy-cis-palm-9-eoyl-[acyl-carrier protein] + NADP+  (cytosol)
   Genes: LRLP16767_RS04405
   MetaNetX MNXR94947

15. 3-hydroxyacyl-[acyl-carrier-protein] dehydratase (n-C16:1), EC 4.2.1.61
   (R)-3-hydroxy-cis-palm-9-eoyl-[acyl-carrier protein] => H2O + Trans-3-cis-9-palmitoleoyl-[acyl-carrier protein]  (cytosol)
   Genes: b0954_missing or LRLP16767_RS04390
   MetaNetX MNXR94882

16. Enoyl-[acyl-carrier-protein] reductase (NADH) (n-C16:1), EC 1.3.1.9
   H+ + NADH + Trans-3-cis-9-palmitoleoyl-[acyl-carrier protein] => Hexadecanoyl acyl carrier protein + NAD+  (cytosol)
   Genes: LRLP16767_RS04370
   MetaNetX MNXR97857

17. 3-oxoacyl-[acyl-carrier-protein] synthase (n-C18:1), EC 2.3.1.179
   H+ + Hexadecanoyl acyl carrier protein + Malonyl acyl carrier protein => 3-oxo-cis-vacc-11-enoyl-[acyl-carrier protein] + Acyl carrier protein + CO2  (cytosol)
   Genes: LRLP16767_RS04400
   MetaNetX MNXR94962

18. 3-oxoacyl-[acyl-carrier-protein] reductase (n-C18:1), EC 1.1.1.100
   3-oxo-cis-vacc-11-enoyl-[acyl-carrier protein] + H+ + NADPH => (R)-3-hydroxy-cis-vacc-11-enoyl-[acyl-carrier protein] + NADP+  (cytosol)
   Genes: LRLP16767_RS04405
   MetaNetX MNXR94949

19. 3-hydroxyacyl-[acyl-carrier-protein] dehydratase (n-C18:1), EC 4.2.1.61
   (R)-3-hydroxy-cis-vacc-11-enoyl-[acyl-carrier protein] => H2O + Trans-3-cis-11-vacceoyl-[acyl-carrier protein]  (cytosol)
   Genes: b0954_missing or LRLP16767_RS04390
   MetaNetX MNXR94884

20. Enoyl-[acyl-carrier-protein] reductase (NADH) (n-C18:1), EC 1.3.1.9
   H+ + NADH + Trans-3-cis-11-vacceoyl-[acyl-carrier protein] => NAD+ + Cis Octadec 2 enoyl acyl carrier protein  (cytosol)
   Genes: LRLP16767_RS04370
   MetaNetX MNXR97861

21. Enoyl-[acyl-carrier-protein] reductase (NADPH) (n-C18:1), EC 1.3.1.10
   H+ + NADPH + Trans-3-cis-11-vacceoyl-[acyl-carrier protein] => NADP+ + Cis Octadec 2 enoyl acyl carrier protein  (cytosol)
   Genes: LRLP16767_RS04370
   MetaNetX MNXR97862

22. Enoyl-[acyl-carrier-protein] reductase (NADPH) (n-C16:1), EC 1.3.1.10
   H+ + NADPH + Trans-3-cis-9-palmitoleoyl-[acyl-carrier protein] => Hexadecanoyl acyl carrier protein + NADP+  (cytosol)
   Genes: LRLP16767_RS04370
   MetaNetX MNXR97858

23. 3-oxoacyl-[acyl-carrier-protein] reductase (n-C4:0), EC 1.1.1.100
   Acetoacetyl acyl carrier protein + H+ + NADPH <=> (3R)-3-Hydroxyacyl-[acyl-carrier protein] + NADP+  (cytosol)
   Genes: LRLP16767_RS04405
   MetaNetX MNXR94950

24. 3-hydroxyacyl-[acyl-carrier-protein] dehydratase (n-C4:0), EC 4.2.1.58
   (3R)-3-Hydroxyacyl-[acyl-carrier protein] => But 2 enoyl acyl carrier protein + H2O  (cytosol)
   Genes: b0954_missing or LRLP16767_RS04390
   MetaNetX MNXR94885

25. Enoyl-[acyl-carrier-protein] reductase (NADH) (n-C4:0), EC 2.3.1.-
   But 2 enoyl acyl carrier protein + H+ + NADH => Butyryl acyl carrier protein + NAD+  (cytosol)
   Genes: LRLP16767_RS04370
   MetaNetX MNXR97863

26. 3-oxoacyl-[acyl-carrier-protein] synthase (n-C6:0), EC 2.3.1.86
   Butyryl acyl carrier protein + H+ + Malonyl acyl carrier protein => 3-Oxohexanoyl-[acyl-carrier protein] + Acyl carrier protein + CO2  (cytosol)
   Genes: LRLP16767_RS04400 or b2323_missing
   MetaNetX MNXR94963

27. 3-oxoacyl-[acyl-carrier-protein] reductase (n-C6:0), EC 1.1.1.100, 2.3.1.-, 2.3.1.85, 2.3.1.86
   3-Oxohexanoyl-[acyl-carrier protein] + H+ + NADPH <=> (R)-3-Hydroxyhexanoyl-[acyl-carrier protein] + NADP+  (cytosol)
   Genes: LRLP16767_RS04405
   KEGG R04953; MetaNetX MNXR94952

28. 3-hydroxyacyl-[acyl-carrier-protein] dehydratase (n-C6:0), EC 2.3.1.-, 2.3.1.85, 2.3.1.86, 4.2.1.58, 4.2.1.59
   (R)-3-Hydroxyhexanoyl-[acyl-carrier protein] => H2O + Trans-Hex-2-enoyl-[acyl-carrier protein]  (cytosol)
   Genes: b0954_missing or LRLP16767_RS04390
   KEGG R04954; MetaNetX MNXR94887

29. Enoyl-[acyl-carrier-protein] reductase (NADH) (n-C6:0), EC 2.3.1.-
   H+ + NADH + Trans-Hex-2-enoyl-[acyl-carrier protein] => Hexanoyl acyl carrier protein + NAD+  (cytosol)
   Genes: LRLP16767_RS04370
   MetaNetX MNXR97865

30. 3-oxoacyl-[acyl-carrier-protein] synthase (n-C8:0), EC 2.3.1.86
   H+ + Hexanoyl acyl carrier protein + Malonyl acyl carrier protein => 3-Oxooctanoyl-[acyl-carrier protein] + Acyl carrier protein + CO2  (cytosol)
   Genes: b2323_missing or LRLP16767_RS04400
   MetaNetX MNXR94964

31. 3-oxoacyl-[acyl-carrier-protein] reductase (n-C8:0), EC 1.1.1.100, 2.3.1.-, 2.3.1.85, 2.3.1.86
   3-Oxooctanoyl-[acyl-carrier protein] + H+ + NADPH <=> (R)-3-Hydroxyoctanoyl-[acyl-carrier protein] + NADP+  (cytosol)
   Genes: LRLP16767_RS04405
   KEGG R04536; MetaNetX MNXR94953

32. 3-hydroxyacyl-[acyl-carrier-protein] dehydratase (n-C8:0), EC 2.3.1.-, 2.3.1.85, 2.3.1.86, 4.2.1.58, 4.2.1.59, 4.2.1.61
   (R)-3-Hydroxyoctanoyl-[acyl-carrier protein] => H2O + Trans-Oct-2-enoyl-[acyl-carrier protein]  (cytosol)
   Genes: b0954_missing or LRLP16767_RS04390
   KEGG R04537; MetaNetX MNXR94888

33. Enoyl-[acyl-carrier-protein] reductase (NADH) (n-C8:0), EC 2.3.1.-
   H+ + NADH + Trans-Oct-2-enoyl-[acyl-carrier protein] => NAD+ + Octanoyl acyl carrier protein  (cytosol)
   Genes: LRLP16767_RS04370
   MetaNetX MNXR97867

34. 3-oxoacyl-[acyl-carrier-protein] synthase (n-C10:0), EC 2.3.1.86
   H+ + Malonyl acyl carrier protein + Octanoyl acyl carrier protein => 3-Oxodecanoyl-[acyl-carrier protein] + Acyl carrier protein + CO2  (cytosol)
   Genes: b2323_missing or LRLP16767_RS04400
   MetaNetX MNXR94954

35. 3-oxoacyl-[acyl-carrier-protein] reductase (n-C10:0), EC 1.1.1.100, 2.3.1.-, 2.3.1.85, 2.3.1.86
   3-Oxodecanoyl-[acyl-carrier protein] + H+ + NADPH <=> (R)-3-Hydroxydecanoyl-[acyl-carrier protein] + NADP+  (cytosol)
   Genes: LRLP16767_RS04405
   KEGG R04534; MetaNetX MNXR94941

36. 3-hydroxyacyl-[acyl-carrier-protein] dehydratase (n-C10:0), EC 2.3.1.-, 2.3.1.85, 2.3.1.86, 4.2.1.58, 4.2.1.59, 4.2.1.60, 4.2.1.61
   (R)-3-Hydroxydecanoyl-[acyl-carrier protein] => H2O + Trans-Dec-2-enoyl-[acyl-carrier protein]  (cytosol)
   Genes: b0954_missing or LRLP16767_RS04390
   KEGG R04535; MetaNetX MNXR94876

37. Enoyl-[acyl-carrier-protein] reductase (NADH) (n-C10:0), EC 2.3.1.-
   H+ + NADH + Trans-Dec-2-enoyl-[acyl-carrier protein] => Decanoyl-ACP (n-C10:0ACP) + NAD+  (cytosol)
   Genes: LRLP16767_RS04370
   MetaNetX MNXR97845

38. 3-oxoacyl-[acyl-carrier-protein] synthase (n-C12:0), EC 2.3.1.86
   Decanoyl-ACP (n-C10:0ACP) + H+ + Malonyl acyl carrier protein => 3-Oxododecanoyl-[acyl-carrier protein] + Acyl carrier protein + CO2  (cytosol)
   Genes: LRLP16767_RS04400 or b2323_missing
   MetaNetX MNXR94955

39. 3-oxoacyl-[acyl-carrier-protein] reductase (n-C12:0), EC 1.1.1.100, 2.3.1.-, 2.3.1.85, 2.3.1.86
   3-Oxododecanoyl-[acyl-carrier protein] + H+ + NADPH <=> (R)-3-Hydroxydodecanoyl-[acyl-carrier protein] + NADP+  (cytosol)
   Genes: LRLP16767_RS04405
   KEGG R04964; MetaNetX MNXR94942

40. 3-hydroxyacyl-[acyl-carrier-protein] dehydratase (n-C12:0), EC 2.3.1.-, 2.3.1.85, 2.3.1.86, 4.2.1.58, 4.2.1.59, 4.2.1.60, 4.2.1.61
   (R)-3-Hydroxydodecanoyl-[acyl-carrier protein] => H2O + Trans-Dodec-2-enoyl-[acyl-carrier protein]  (cytosol)
   Genes: LRLP16767_RS04390 or b0954_missing
   KEGG R04965; MetaNetX MNXR94877

41. Enoyl-[acyl-carrier-protein] reductase (NADH) (n-C12:0), EC 2.3.1.-
   H+ + NADH + Trans-Dodec-2-enoyl-[acyl-carrier protein] => Dodecanoyl-ACP (n-C12:0ACP) + NAD+  (cytosol)
   Genes: LRLP16767_RS04370
   MetaNetX MNXR97847

42. 3-oxoacyl-[acyl-carrier-protein] synthase (n-C14:0), EC 2.3.1.86
   Dodecanoyl-ACP (n-C12:0ACP) + H+ + Malonyl acyl carrier protein => 3-Oxotetradecanoyl-[acyl-carrier protein] + Acyl carrier protein + CO2  (cytosol)
   Genes: b2323_missing or LRLP16767_RS04400
   MetaNetX MNXR94957

43. 3-oxoacyl-[acyl-carrier-protein] reductase (n-C14:0), EC 1.1.1.100, 2.3.1.-, 2.3.1.85, 2.3.1.86
   3-Oxotetradecanoyl-[acyl-carrier protein] + H+ + NADPH <=> (R)-3-Hydroxytetradecanoyl-[acyl-carrier protein] + NADP+  (cytosol)
   Genes: LRLP16767_RS04405
   KEGG R04566; MetaNetX MNXR94944

44. 3-hydroxyacyl-[acyl-carrier-protein] dehydratase (n-C14:0), EC 2.3.1.-, 2.3.1.85, 2.3.1.86, 4.2.1.59, 4.2.1.61
   (R)-3-Hydroxytetradecanoyl-[acyl-carrier protein] => H2O + Trans-Tetradec-2-enoyl-[acyl-carrier protein]  (cytosol)
   Genes: b0954_missing or LRLP16767_RS04390
   KEGG R04568; MetaNetX MNXR94879

45. Enoyl-[acyl-carrier-protein] reductase (NADH) (n-C14:0), EC 2.3.1.-
   H+ + NADH + Trans-Tetradec-2-enoyl-[acyl-carrier protein] => Myristoyl-ACP (n-C14:0ACP) + NAD+  (cytosol)
   Genes: LRLP16767_RS04370
   MetaNetX MNXR97851

46. 3-oxoacyl-[acyl-carrier-protein] synthase (n-C16:0), EC 2.3.1.86
   H+ + Malonyl acyl carrier protein + Myristoyl-ACP (n-C14:0ACP) => 3-Oxohexadecanoyl-[acyl-carrier protein] + Acyl carrier protein + CO2  (cytosol)
   Genes: b2323_missing or LRLP16767_RS04400
   MetaNetX MNXR94959

47. 3-oxoacyl-[acyl-carrier-protein] reductase (n-C16:0), EC 1.1.1.100, 2.3.1.-, 2.3.1.85, 2.3.1.86
   3-Oxohexadecanoyl-[acyl-carrier protein] + H+ + NADPH <=> R-3-hydroxypalmitoyl-[acyl-carrier protein] + NADP+  (cytosol)
   Genes: LRLP16767_RS04405
   KEGG R04543; MetaNetX MNXR94946

48. 3-hydroxyacyl-[acyl-carrier-protein] dehydratase (n-C16:0), EC 2.3.1.-, 2.3.1.85, 2.3.1.86, 4.2.1.59, 4.2.1.61
   R-3-hydroxypalmitoyl-[acyl-carrier protein] => H2O + Trans-Hexadec-2-enoyl-[acyl-carrier protein]  (cytosol)
   Genes: b0954_missing or LRLP16767_RS04390
   KEGG R04544; MetaNetX MNXR94881

49. Enoyl-[acyl-carrier-protein] reductase (NADH) (n-C16:0), EC 1.3.1.9
   H+ + NADH + Trans-Hexadec-2-enoyl-[acyl-carrier protein] => NAD+ + Palmitoyl-ACP (n-C16:0ACP)  (cytosol)
   Genes: LRLP16767_RS04370
   MetaNetX MNXR97855

50. 3-oxoacyl-[acyl-carrier-protein] synthase (n-C18:0), EC 2.3.1.41
   H+ + Malonyl acyl carrier protein + Palmitoyl-ACP (n-C16:0ACP) => 3-Oxooctadecanoyl-[acyl-carrier protein] + Acyl carrier protein + CO2  (cytosol)
   Genes: LRLP16767_RS04400 or b2323_missing
   MetaNetX MNXR94961

51. 3-oxoacyl-[acyl-carrier-protein] reductase (n-C18:0), EC 1.1.1.100
   3-Oxooctadecanoyl-[acyl-carrier protein] + H+ + NADPH <=> (R)-3-Hydroxyoctadecanoyl-[acyl-carrier protein] + NADP+  (cytosol)
   Genes: LRLP16767_RS04405
   MetaNetX MNXR94948

52. 3-hydroxyacyl-[acyl-carrier-protein] dehydratase (n-C18:0), EC 2.3.1.-, 4.2.1.-, 4.2.1.61
   (R)-3-Hydroxyoctadecanoyl-[acyl-carrier protein] => H2O + Trans-octadec-2-enoyl-[acyl-carrier protein]  (cytosol)
   Genes: b0954_missing or LRLP16767_RS04390
   KEGG R07764; MetaNetX MNXR94883

53. Enoyl-[acyl-carrier-protein] reductase (NADH) (n-C18:0), EC 1.3.1.9
   H+ + NADH + Trans-octadec-2-enoyl-[acyl-carrier protein] => NAD+ + Octadecanoyl-ACP (n-C18:0ACP)  (cytosol)
   Genes: LRLP16767_RS04370
   MetaNetX MNXR97859

54. Enoyl-[acyl-carrier-protein] reductase (NADPH) (n-C18:0), EC 1.3.1.10
   H+ + NADPH + Trans-octadec-2-enoyl-[acyl-carrier protein] => NADP+ + Octadecanoyl-ACP (n-C18:0ACP)  (cytosol)
   Genes: LRLP16767_RS04370
   MetaNetX MNXR97860

55. Enoyl-[acyl-carrier-protein] reductase (NADPH) (n-C16:0), EC 1.3.1.10
   H+ + NADPH + Trans-Hexadec-2-enoyl-[acyl-carrier protein] => NADP+ + Palmitoyl-ACP (n-C16:0ACP)  (cytosol)
   Genes: LRLP16767_RS04370
   MetaNetX MNXR97856

56. Enoyl-[acyl-carrier-protein] reductase (NADPH) (n-C14:0), EC 2.3.1.86
   H+ + NADPH + Trans-Tetradec-2-enoyl-[acyl-carrier protein] => Myristoyl-ACP (n-C14:0ACP) + NADP+  (cytosol)
   Genes: LRLP16767_RS04370
   MetaNetX MNXR97852

57. Enoyl-[acyl-carrier-protein] reductase (NADPH) (n-C12:0), EC 2.3.1.86
   H+ + NADPH + Trans-Dodec-2-enoyl-[acyl-carrier protein] => Dodecanoyl-ACP (n-C12:0ACP) + NADP+  (cytosol)
   Genes: LRLP16767_RS04370
   MetaNetX MNXR97848

58. Enoyl-[acyl-carrier-protein] reductase (NADPH) (n-C10:0), EC 2.3.1.86
   H+ + NADPH + Trans-Dec-2-enoyl-[acyl-carrier protein] => Decanoyl-ACP (n-C10:0ACP) + NADP+  (cytosol)
   Genes: LRLP16767_RS04370
   MetaNetX MNXR97846

59. Enoyl-[acyl-carrier-protein] reductase (NADPH) (n-C8:0), EC 2.3.1.86
   H+ + NADPH + Trans-Oct-2-enoyl-[acyl-carrier protein] => NADP+ + Octanoyl acyl carrier protein  (cytosol)
   Genes: LRLP16767_RS04370
   MetaNetX MNXR97868

60. Enoyl-[acyl-carrier-protein] reductase (NADPH) (n-C6:0), EC 2.3.1.86
   H+ + NADPH + Trans-Hex-2-enoyl-[acyl-carrier protein] => Hexanoyl acyl carrier protein + NADP+  (cytosol)
   Genes: LRLP16767_RS04370
   MetaNetX MNXR97866

61. Enoyl-[acyl-carrier-protein] reductase (NADPH) (n-C4:0), EC 2.3.1.86
   But 2 enoyl acyl carrier protein + H+ + NADPH => Butyryl acyl carrier protein + NADP+  (cytosol)
   Genes: LRLP16767_RS04370
   MetaNetX MNXR97864

62. D-alanine-D-alanine ligase (reversible), EC 6.3.2.4
   2 D-Alanine + ATP <=> ADP + D-Alanyl-D-alanine + H+ + Phosphate  (cytosol)
   Genes: LRLP16767_RS03200 or b0092_missing
   Rhea 11224, 11225; KEGG R01150; MetaNetX MNXR95678

63. UDP-N-acetylmuramoyl-L-alanyl-D-glutamyl-meso-2,6-diaminopimeloyl-D-alanyl-D-alanine synthetase, EC 6.3.2.10
   D-Alanyl-D-alanine + ATP + UDP-N-acetylmuramoyl-L-alanyl-D-gamma-glutamyl-meso-2,6-diaminopimelate => ADP + H+ + Phosphate + UDP-N-acetylmuramoyl-L-alanyl-D-glutamyl-meso-2,6-diaminopimeloyl-D-alanyl-D-alanine  (cytosol)
   Genes: LRLP16767_RS06595
   MetaNetX MNXR105094

64. Phospho-N-acetylmuramoyl-pentapeptide-transferase (meso-2,6-diaminopimelate), EC 2.7.8.13
   Undecaprenyl phosphate + UDP-N-acetylmuramoyl-L-alanyl-D-glutamyl-meso-2,6-diaminopimeloyl-D-alanyl-D-alanine => Undecaprenyl-diphospho-N-acetylmuramoyl-L-alanyl-D-glutamyl-meso-2,6-diaminopimeloyl-D-alanyl-D-alanine + UMP  (cytosol)
   Genes: LRLP16767_RS11310
   MetaNetX MNXR102373

65. UDP-N-acetylglucosamine-N-acetylmuramyl-(pentapeptide)pyrophosphoryl-undecaprenol N-acetylglucosamine transferase, EC 2.4.1.227
   UDP-N-acetyl-D-glucosamine + Undecaprenyl-diphospho-N-acetylmuramoyl-L-alanyl-D-glutamyl-meso-2,6-diaminopimeloyl-D-alanyl-D-alanine => H+ + Undecaprenyl-diphospho-N-acetylmuramoyl-(N-acetylglucosamine)-L-ala-D-glu-meso-2,6-diaminopimeloyl-D-ala-D-ala + UDP  (cytosol)
   Genes: LRLP16767_RS11320
   MetaNetX MNXR105037

66. Undecaprenyl-phosphate glucose phosphotransferase
   Undecaprenyl phosphate + UDPglucose <=> Undecaprenol-diphosphate-glucose + UMP  (cytosol)
   Genes: LRLP16767_RS08175

67. Glucosamine-1-phosphate N-acetyltransferase, EC 2.3.1.157, 2.3.1.4
   Acetyl-CoA + D-Glucosamine 1-phosphate => N-Acetyl-D-glucosamine 1-phosphate + CoA + H+  (cytosol)
   Genes: LRLP16767_RS04220
   MetaNetX MNXR99841

68. UDP-N-acetylglucosamine diphosphorylase, EC 2.7.7.23
   N-Acetyl-D-glucosamine 1-phosphate + H+ + UTP => Diphosphate + UDP-N-acetyl-D-glucosamine  (cytosol)
   Genes: LRLP16767_RS04220
   MetaNetX MNXR105033

69. Poly-?-1,6-N-acetyl-D-glucosamine synthase
   Poly-?-1,6-N-acetyl-D-glucosamine + UDP <=> UDP-N-acetyl-D-glucosamine  (cytosol)
   Genes: b1021_missing and LRLP16767_RS06805

70. UDP-N-acetylglucosamine 2-epimerase, EC 5.1.3.14
   UDP-N-acetyl-D-glucosamine <=> UDP-N-acetyl-D-mannosamine  (cytosol)
   Genes: LRLP16767_RS08590 or LRLP16767_RS04515
   Rhea 17213, 17214; KEGG R00420; MetaNetX MNXR105024

71. UDP-N-acetylglucosamine 1-carboxyvinyltransferase, EC 2.5.1.7
   Phosphoenolpyruvate + UDP-N-acetyl-D-glucosamine => Phosphate + UDP-N-acetyl-3-O-(1-carboxyvinyl)-D-glucosamine  (cytosol)
   Genes: LRLP16767_RS03230 or LRLP16767_RS02450
   Rhea 18681, 18682; KEGG R00660; MetaNetX MNXR105032

72. UDP-N-acetylenolpyruvoylglucosamine reductase, EC 1.3.1.98
   H+ + NADPH + UDP-N-acetyl-3-O-(1-carboxyvinyl)-D-glucosamine => NADP+ + UDP-N-acetylmuramate  (cytosol)
   Genes: LRLP16767_RS09820
   Rhea 12248, 12249; KEGG R03192; MetaNetX MNXR105041

73. UDP-N-acetylmuramoyl-L-alanine synthetase, EC 6.3.2.8
   L-Alanine + ATP + UDP-N-acetylmuramate => ADP + H+ + Phosphate + UDP-N-acetylmuramoyl-L-alanine  (cytosol)
   Genes: LRLP16767_RS07535
   Rhea 23372, 23373; KEGG R03193; MetaNetX MNXR105039

74. UDP-N-acetylmuramoyl-L-alanyl-D-glutamate synthetase, EC 6.3.2.9
   ATP + D-Glutamate + UDP-N-acetylmuramoyl-L-alanine => ADP + H+ + Phosphate + UDP-N-acetylmuramoyl-L-alanyl-D-glutamate  (cytosol)
   Genes: LRLP16767_RS11315
   Rhea 16429, 16430; KEGG R02783; MetaNetX MNXR105038

75. UDP-N-acetylmuramoyl-L-alanyl-D-glutamyl-meso-2,6-diaminopimelate synthetase, EC 6.3.2.13
   Meso-2,6-Diaminoheptanedioate + ATP + UDP-N-acetylmuramoyl-L-alanyl-D-glutamate => ADP + H+ + Phosphate + UDP-N-acetylmuramoyl-L-alanyl-D-gamma-glutamyl-meso-2,6-diaminopimelate  (cytosol)
   Genes: LRLP16767_RS05240 or LRLP16767_RS07320
   MetaNetX MNXR105013

76. Glucose 1 phosphate thymidylyltransferase
   DTTP + D-Glucose 1-phosphate + H+ => DTDPglucose + Diphosphate  (cytosol)
   Genes: LLMG_RS01090_missing

77. DTDPglucose 4,6-dehydratase, EC 4.2.1.46
   DTDPglucose => DTDP-4-dehydro-6-deoxy-D-glucose + H2O  (cytosol)
   Genes: LRLP16767_RS11135 or b2041_missing
   Rhea 17221, 17222; KEGG R06513; MetaNetX MNXR104761

78. DTDP-4-dehydrorhamnose 3,5-epimerase, EC 5.1.3.13
   DTDP-4-dehydro-6-deoxy-D-glucose <=> DTDP-4-dehydro-6-deoxy-L-mannose  (cytosol)
   Genes: LLMG_RS01095_missing
   Rhea 16969, 16970; KEGG R06514; MetaNetX MNXR104759

79. DTDP 4 dehydrorhamnose reductase, EC 1.1.1.133
   dTDP 6 deoxy L mannose [default] + NADP+ [cytosol] <=> DTDP-4-dehydro-6-deoxy-L-mannose [cytosol] + H+ [cytosol] + NADPH [cytosol]
   Genes: LLMG_RS01110_missing

80. UTP-glucose-1-phosphate uridylyltransferase (irreversible), EC 2.7.7.64, 2.7.7.9
   D-Glucose 1-phosphate + H+ + UTP <=> Diphosphate + UDPglucose  (cytosol)
   Genes: LRLP16767_RS06115
   Rhea 19889, 19890; KEGG R00289; MetaNetX MNXR100022

81. Glutamine-fructose-6-phosphate transaminase, EC 2.6.1.16
   D-Fructose 6-phosphate + L-Glutamine => D-Glucosamine 6-phosphate + L-Glutamate  (cytosol)
   Genes: LRLP16767_RS00810
   MetaNetX MNXR100107

82. Phosphoglucosamine mutase, EC 5.4.2.10
   D-Glucosamine 1-phosphate <=> D-Glucosamine 6-phosphate  (cytosol)
   Genes: LRLP16767_RS00805
   Rhea 23424, 23425; KEGG R02060; MetaNetX MNXR102526

83. Glutamate racemase, EC 5.1.1.3
   D-Glutamate <=> L-Glutamate  (cytosol)
   Genes: LRLP16767_RS09370
   Rhea 12813, 12814; KEGG R00260; MetaNetX MNXR100288

84. Myo-inositol 1-phosphatase, EC 3.1.3.25
   H2O + 1D-myo-Inositol 1-phosphate => Myo-Inositol + Phosphate  (cytosol)
   Genes: LRLP16767_RS01865 or LRLP16767_RS02865
   Rhea 27670, 27671; KEGG R01185; MetaNetX MNXR101570

85. Undecaprenyl-diphosphatase
   H2O + Undecaprenyl diphosphate => H+ + Phosphate + Undecaprenyl phosphate  (cytosol)
   Rhea 17069, 17070; MetaNetX MNXR105042

86. UDPgalactopyranose mutase, EC 5.4.99.9
   UDPgalactose => UDP-D-galacto-1,4-furanose  (cytosol)
   Genes: LRLP16767_RS08130 or lp_1219_missing
   Rhea 24132, 24133; KEGG R00505; MetaNetX MNXR105058

87. ?-D-xyloside xylohydrolase
   H2O + Isoprimeverose => D-Glucose + D-Xylose  (cytosol)
   Genes: LRLP16767_RS07140

Genes: b0954_missing, LRLP16767_RS04390, LRLP16767_RS04405, b2323_missing, LRLP16767_RS04400, LRLP16767_RS03200, b0092_missing, LRLP16767_RS04370, LRLP16767_RS08710, LRLP16767_RS04220, LLMG_RS01090_missing, LRLP16767_RS06115, LRLP16767_RS00810, LRLP16767_RS09370, LRLP16767_RS01865, LRLP16767_RS02865, LRLP16767_RS11310, LRLP16767_RS00805, b1021_missing, LRLP16767_RS06805, LLMG_RS01095_missing, LLMG_RS01110_missing, LRLP16767_RS11135, b2041_missing, LRLP16767_RS05240, LRLP16767_RS07320, LRLP16767_RS08590, LRLP16767_RS04515, LRLP16767_RS03230, LRLP16767_RS02450, LRLP16767_RS11320, LRLP16767_RS11315, LRLP16767_RS07535, LRLP16767_RS09820, LRLP16767_RS08130, lp_1219_missing, LRLP16767_RS08175, LRLP16767_RS06595, LRLP16767_RS07140

Subsystem: Cell Envelope Biosynthesis